filtered-Reactions.tbl (DriesClose/Validation-PaRMMoSaHN): methylerythritol phosphate pathway I
Organism: an organism or community that the file does not name
3 reactions and 3 genes.

1. Isopentenyl-diphosphate delta3-delta2-isomerase, EC 5.3.3.2
   Isopentenyldiphosphate <=> DMAPP  (cytosol)
   Genes: MAHDIM_02665
   KEGG R01123; MetaNetX MNXR100796

2. 1-Deoxy-D-xylulose-5-phosphate pyruvate-lyase (carboxylating), EC 2.2.1.7, 4.1.3.37
   H+ + Pyruvate + Glyceraldehyde3-phosphate => CO2 + 1-deoxy-D-xylulose5-phosphate  (cytosol)
   Genes: MAHDIM_08040 or MAHDIM_09425
   KEGG R05636; MetaNetX MNXR97831

3. Isopentenyl phosphate isomerase, EC 5.3.3.2
   Isopentenyl phosphate <=> DMAP  (cytosol)
   Genes: MAHDIM_02665

Genes: MAHDIM_02665, MAHDIM_08040, MAHDIM_09425